Reactions with no subsystem in an organism or community that the file does not name
Subsystem of 17485 (SBRG/Pseudomonas_putida_GEMs), a genome-scale metabolic model of an organism or community that the file does not name. It holds 50 reactions and 59 genes.

reaction | equation | compartment | EC | gene rule | PMID
ADSELR: phosphoadenylyl selenate reductase thioredoxin | 3'-Phosphoadenylylselenate + Reduced thioredoxin → 2 H+ + Adenosine 3',5'-bisphosphate + Selenite + Oxidized thioredoxin | cytosol | 1.8.4.8 | (PP_2328 and PP_5215) or (PP_2328 and PP_5069) or (PP_2328 and PP_0510) | -
AKGDbr: oxoglutarate dehydrogenase dihydrolipoamide S succinyltransferase reversible | CoA + S Succinyldihydrolipoamide ⇌ Dihydrolipoamide + Succinyl-CoA | cytosol | 2.3.1.61 | PP_4188 | -
BiomassKT2440_Core2: Biomass P putida KT2440 aa DNA RNA ATP murein FA ions | 0.000223 10-Formyltetrahydrofolate [cytosol] + 0.000223 [2Fe-2S] iron-sulfur cluster [cytosol] + 0.000223 [4Fe-4S] iron-sulfur cluster [cytosol] + 0.000223 5-Methyltetrahydrofolate [cytosol] + 0.000279 Acetyl-CoA [cytosol] + 0.598267 L-Alanine [cytosol] + 0.000223 S-Adenosyl-L-methionine [cytosol] + 0.354251 L-Arginine [cytosol] + 0.158931 L-Asparagine [cytosol] + 0.284685 L-Aspartate [cytosol] + 46.9189 ATP [cytosol] + 0.000223 Biotinyl 5 AMP [cytosol] + 0.004226 Calcium [cytosol] + 0.000223 Chorismate [cytosol] + 0.004226 Chloride [cytosol] + 0.000167 CoA [cytosol] + 0.002817 Co2+ [cytosol] + 0.159783 CTP [cytosol] + 0.002817 Copper [cytosol] + 0.055652 L-Cysteine [cytosol] + 0.010804 DATP [cytosol] + 0.01721 DCTP [cytosol] + 0.017423 DGTP [cytosol] + 0.010854 DTTP [cytosol] + 0.000223 FAD [cytosol] + 0.00634 Fe2+ [cytosol] + 0.00634 Iron (Fe3+) [cytosol] + 0.251507 L-Glutamine [cytosol] + 0.301809 L-Glutamate [cytosol] + 0.431309 Glycine [cytosol] + 0.210704 GTP [cytosol] + 41.3974 H2O [cytosol] + 0.000223 Heme O [cytosol] + 0.126289 L-Histidine [cytosol] + 0.244551 L-Isoleucine [cytosol] + 0.158509 Potassium [cytosol] + 0.628769 L-Leucine [cytosol] + 3e-06 Lipoate (protein bound) [cytosol] + 0.180336 L-Lysine [cytosol] + 3.1e-05 Malonyl CoA [cytosol] + 0.122008 L-Methionine [cytosol] + 0.007044 Magnesium [cytosol] + 0.000223 5,10-Methylenetetrahydrofolate [cytosol] + 0.002817 Molybdate [cytosol] + 0.012699 Two disacharide linked murein units, pentapeptide crosslinked tetrapeptide (A2pm->D-ala) (middle of chain) [compartment p] + 0.003522 Sodium [cytosol] + 0.001786 NAD+ [cytosol] + 4.4e-05 NADH [cytosol] + 0.000111 NADP+ [cytosol] + 0.000335 NADPH [cytosol] + 0.010567 Ammonium [cytosol] + 0.002817 Nickel [cytosol] + 0.00858 Phosphatidylethanolamine (dihexadecanoyl, n-C16:0) [cytosol] + 0.042623 Phosphatidylethanolamine (dihexadec-9enoyl, n-C16:1) [cytosol] + 0.002855 Phosphatidylethanolamine (dioctadecanoyl, n-C18:0) [cytosol] + 0.019426 Phosphatidylethanolamine (dioctadec-11-enoyl, n-C18:1) [cytosol] + 0.004743 Phosphatidylglycerol (dihexadecanoyl, n-C16:0) [cytosol] + 0.023561 Phosphatidylglycerol (dihexadec-9-enoyl, n-C16:1) [cytosol] + 0.001578 Phosphatidylglycerol (dioctadecanoyl, n-C18:0) [cytosol] + 0.010738 Phosphatidylglycerol (dioctadec-11-enoyl, n-C18:1) [cytosol] + 0.191038 L-Phenylalanine [cytosol] + 0.000223 Protoheme [cytosol] + 0.011635 Phospho 6 heptosyl 1 3 ethanolaminephosphate 2 phospho 4 heptosyl 1 5 kdo2 lipidA [cytosol] + 0.26328 L-Proline [cytosol] + 0.03327 Putrescine [cytosol] + 0.000223 Pyridoxal 5'-phosphate [cytosol] + 0.000223 Ubiquinol-8 [cytosol] + 0.000223 Riboflavin [cytosol] + 0.301274 L-Serine [cytosol] + 0.000223 Siroheme [cytosol] + 0.003522 Sulfate [cytosol] + 9.8e-05 Succinyl-CoA [cytosol] + 0.000223 5,6,7,8-Tetrahydrofolate [cytosol] + 0.256324 L-Threonine [cytosol] + 0.077592 L-Tryptophan [cytosol] + 0.135921 L-Tyrosine [cytosol] + 5.5e-05 Undecaprenyl diphosphate [cytosol] + 0.143215 UTP [cytosol] + 0.389034 L-Valine [cytosol] + 0.002817 Zinc [cytosol] → 46.7502 ADP [cytosol] + 46.7502 H+ [cytosol] + 46.7467 Phosphate [cytosol] + 0.73868 Diphosphate [cytosol] | several | - | - | -
BiomassKT2440_WT3: Biomass P putida KT2440 aa DNA RNA ATP murein FA ions soluble | 0.000223 10-Formyltetrahydrofolate [cytosol] + 0.000223 [2Fe-2S] iron-sulfur cluster [cytosol] + 0.000223 [4Fe-4S] iron-sulfur cluster [cytosol] + 0.000223 5-Methyltetrahydrofolate [cytosol] + 0.000279 Acetyl-CoA [cytosol] + 0.000223 Adenosylcobalamin [cytosol] + 0.598267 L-Alanine [cytosol] + 0.000223 S-Adenosyl-L-methionine [cytosol] + 0.354251 L-Arginine [cytosol] + 0.158931 L-Asparagine [cytosol] + 0.284685 L-Aspartate [cytosol] + 46.9189 ATP [cytosol] + 0.000223 Bis-molybdopterin guanine dinucleotide [cytosol] + 0.000223 Biotinyl 5 AMP [cytosol] + 0.004226 Calcium [cytosol] + 0.000223 Chorismate [cytosol] + 0.004226 Chloride [cytosol] + 1.8e-05 Cardiolipin (tetratetradecanoyl, n-C14:0) [compartment p] + 0.000578 Cardiolipin (tetrahexadecanoyl, n-C16:0) [compartment p] + 0.002873 Cardiolipin (tetrahexadec-9-enoyl, n-C16:1) [compartment p] + 0.000192 Cardiolipin (tetraoctadecanoyl, n-C18:0) [compartment p] + 0.001309 Cardiolipin (tetraoctadec-11-enoyl, n-C18:1) [compartment p] + 0.000167 CoA [cytosol] + 0.002817 Co2+ [cytosol] + 0.00041 Cyclopropane phosphatidylethanolamine (dihexadec-9,10-cyclo-anoyl, n-C16:0 cyclo) [cytosol] + 0.000226 Cyclopropane phosphatidylglycerol (dihexadec-9,10-cyclo-anoyl, n-C16:0 cyclo) [cytosol] + 0.159783 CTP [cytosol] + 0.002817 Copper [cytosol] + 0.055652 L-Cysteine [cytosol] + 0.010804 DATP [cytosol] + 0.01721 DCTP [cytosol] + 0.017423 DGTP [cytosol] + 0.010854 DTTP [cytosol] + 0.000223 FAD [cytosol] + 0.00634 Fe2+ [cytosol] + 0.00634 Iron (Fe3+) [cytosol] + 0.251507 L-Glutamine [cytosol] + 0.301809 L-Glutamate [cytosol] + 0.431309 Glycine [cytosol] + 0.000223 Reduced glutathione [cytosol] + 0.210704 GTP [cytosol] + 41.3974 H2O [cytosol] + 0.000223 Heme O [cytosol] + 0.126289 L-Histidine [cytosol] + 0.244551 L-Isoleucine [cytosol] + 0.158509 Potassium [cytosol] + 0.628769 L-Leucine [cytosol] + 0.000223 Lipoate (protein bound) [cytosol] + 0.008696 Lipopolysacharide LPS from P putida KT2440 [extracellular space] + 0.180336 L-Lysine [cytosol] + 3.1e-05 Malonyl CoA [cytosol] + 0.122008 L-Methionine [cytosol] + 0.007044 Magnesium [cytosol] + 0.000223 5,10-Methylenetetrahydrofolate [cytosol] + 0.002817 Manganese [cytosol] + 0.002817 Molybdate [cytosol] + 0.000223 Molybdopterin guanine dinucleotide [cytosol] + 0.001979 Two linked disacharide tripeptide murein units (uncrosslinked, middle of chain) [compartment p] + 0.000326 Two disacharide linked murein units, tripeptide crosslinked tetrapeptide (A2pm->D-ala) (middle of chain) [compartment p] + 0.007917 Two linked disacharide tetrapeptide murein units (uncrosslinked, middle of chain) [compartment p] + 0.002941 Two disacharide linked murein units, tetrapeptide corsslinked tetrapeptide (A2pm->D-ala) (middle of chain) [compartment p] + 6.6e-05 Three disacharide linked murein units (tetrapeptide crosslinked tetrapeptide (A2pm->D-ala) & tetrapeptide corsslinked tetrapeptide (A2pm->D-ala)) (middle of chain) [compartment p] + 0.003522 Sodium [cytosol] + 0.001786 NAD+ [cytosol] + 4.4e-05 NADH [cytosol] + 0.000111 NADP+ [cytosol] + 0.000335 NADPH [cytosol] + 0.010567 Ammonium [cytosol] + 0.002817 Nickel [cytosol] + 0.000251 Phosphatidylethanolamine (ditetradecanoyl, n-C14:0) [cytosol] + 0.007882 Phosphatidylethanolamine (dihexadecanoyl, n-C16:0) [cytosol] + 0.039155 Phosphatidylethanolamine (dihexadec-9enoyl, n-C16:1) [cytosol] + 0.002622 Phosphatidylethanolamine (dioctadecanoyl, n-C18:0) [cytosol] + 0.017845 Phosphatidylethanolamine (dioctadec-11-enoyl, n-C18:1) [cytosol] + 0.000138 Phosphatidylglycerol (ditetradecanoyl, n-C14:0) [cytosol] + 0.004354 Phosphatidylglycerol (dihexadecanoyl, n-C16:0) [cytosol] + 0.021632 Phosphatidylglycerol (dihexadec-9-enoyl, n-C16:1) [cytosol] + 0.001449 Phosphatidylglycerol (dioctadecanoyl, n-C18:0) [cytosol] + 0.009859 Phosphatidylglycerol (dioctadec-11-enoyl, n-C18:1) [cytosol] + 0.191038 L-Phenylalanine [cytosol] + 0.000223 Protoheme [cytosol] + 0.000223 Reduced pyrroloquinoline-quinone [cytosol] + 0.26328 L-Proline [cytosol] + 0.03327 Putrescine [cytosol] + 0.000223 Pyridoxal 5'-phosphate [cytosol] + 0.000223 Pyoverdine P putida specific [extracellular space] + 0.000223 Ubiquinol-8 [cytosol] + 0.000223 Riboflavin [cytosol] + 0.301274 L-Serine [cytosol] + 0.000223 Siroheme [cytosol] + 0.003522 Sulfate [cytosol] + 9.8e-05 Succinyl-CoA [cytosol] + 0.000223 5,6,7,8-Tetrahydrofolate [cytosol] + 0.000223 Tetrahydromonapterin [cytosol] + 0.000223 Thiamine diphosphate [cytosol] + 0.256324 L-Threonine [cytosol] + 0.077592 L-Tryptophan [cytosol] + 0.135921 L-Tyrosine [cytosol] + 5.5e-05 Undecaprenyl diphosphate [cytosol] + 0.143215 UTP [cytosol] + 0.389034 L-Valine [cytosol] + 0.002817 Zinc [cytosol] → 46.7502 ADP [cytosol] + 46.7502 H+ [cytosol] + 46.7467 Phosphate [cytosol] + 0.73868 Diphosphate [cytosol] | several | - | - | -
ALCDpp: alcohol dehydrogenase forward rxn ethanol acetaldehyde | Ethanol + Pyrroloquinoline-quinone → Acetaldehyde + Reduced pyrroloquinoline-quinone | compartment p | 1.1.1.1 | PP_2674 | -
CATpp: catalase periplasm | 2 Hydrogen peroxide → 2 H2O + O2 | compartment p | 1.11.1.6 | PP_0481 or PP_2887 | -
COBG: Precorrin 3B synthase CobG | 2 H+ + NADH + O2 + Precorrin 3 A → H2O + NAD+ + Precorrin 3B | cytosol | - | PP_4829 | -
DAAD6: D Amino acid dehydrogenase phe D | FAD + H2O + D-phenylalanine → FADH2 + Ammonium + Phenylpyruvate | cytosol | 1.4.99.1 | PP_5270 or PP_4434 or PP_2246 | -
DHMPTRx: Dihydromonapterin reductase | Dihydromonapterin + H+ + NADH → NAD+ + Tetrahydromonapterin | cytosol | - | nfnB [PP_2432] | -
DHQD: 3 dehydroquinate dehydratase | 3-Dehydroquinate ⇌ 3-Dehydroshikimate + H2O | cytosol | 4.2.1.10 | PP_2407 | -
DSBCGT: DsbCglutathione thiotransferase | Protein disulfide isomerase II (oxidized) + 2 Reduced glutathione → Protein disulfide isomerase II (reduced) + Oxidized glutathione | compartment p | - | PP_1469 | -
DSBDR: DsbD reductase | Fused thiol:disulfide interchange protein (oxidized) + Reduced thioredoxin → Fused thiol:disulfide interchange protein (reduced) + Oxidized thioredoxin | cytosol | - | (PP_0561 and PP_5215) or (PP_0561 and PP_0510) or (PP_0561 and PP_5069) or (PP_4235 and PP_5215) or (PP_4235 and PP_0510) or (PP_4235 and PP_5069) | -
DSBGGT: DsbGglutathione thiotransferase | Periplasmic disulfide isomerase/thiol-disulphide oxidase (oxidized) + 2 Reduced glutathione → Periplasmic disulfide isomerase/thiol-disulphide oxidase (reduced) + Oxidized glutathione | compartment p | - | PP_4237 | -
ECOAE: 3 hydroxyacyl CoA dehydratase 3 hydroxybutanoyl CoA | (S)-3-Hydroxybutanoyl-CoA ⇌ (R)-3-Hydroxybutyryl-CoA | cytosol | 5.1.2.3 | PP_2136 | -
RHACOAE40: R hydroxy acyl CoA thioesterase C40 | (R)-3-Hydroxybutyryl-CoA + H2O → (R)-3-Hydroxybutanoate + CoA + H+ | cytosol | - | PP_4762 | -
FMNR2r: FMN reductase | FMN + H+ + NADPH ⇌ Reduced FMN + NADP+ | cytosol | - | PP_1638 | -
H2CO3D2: carboxylic acid dissociation | H+ + Bicarbonate ⇌ Carbonic acid | cytosol | - | PP_s0001 | -
HACD9i: 3 hydroxyacyl CoA dehydrogenase 3 oxovaleryl CoA | 3-Hydroxypentoyl-CoA + NAD+ → 3-Ocopentanoyl-CoA + H+ + NADH | cytosol | 1.1.1.35 | PP_2214 or PP_2136 | -
KAT9: acetyl CoA C acyltransferase 3 oxovaleryl CoA | 3-Ocopentanoyl-CoA + CoA → Acetyl-CoA + Propanoyl-CoA | cytosol | 2.3.1.16 | PP_2137 | -
MTSOXINACT: L_Aminoacid acyltransferase | Acetyl-CoA + Methionine sulfoximine → N Acetylmethionine sulfoximine + CoA + H+ | cytosol | - | PP_4846 | -
PPTRNACT: L_Phosphinothricin N_acyltransferase | Acetyl-CoA + L Phosphinothricin → N Acetylphosphinothricin + CoA + H+ | cytosol | - | PP_1924 | -
HIUHY: hydroxyisourate hydrolase | 5-Hydroxyisourate + H2O ⇌ 5-Hydroxy-2-oxo-4-ureido-2,5-dihydro-1H-imidazole-5-carboxylate | cytosol | - | PP_4285 | -
KAT2: 3 ketoacyl CoA thiolase | 3-Oxohexanoyl-CoA + CoA → Acetyl-CoA + Butanoyl-CoA | cytosol | 2.3.1.16 | PP_2137 | -
KAT3: 3 ketoacyl CoA thiolase | 3-Oxooctanoyl-CoA + CoA → Acetyl-CoA + Hexanoyl-CoA (n-C6:0CoA) | cytosol | 2.3.1.16 | PP_2137 | -
KAT4: 3 ketoacyl CoA thiolase | 3-Oxodecanoyl-CoA + CoA → Acetyl-CoA + Octanoyl-CoA (n-C8:0CoA) | cytosol | 2.3.1.16 | PP_2137 | -
KAT5: 3 ketoacyl CoA thiolase | 3-Oxododecanoyl-CoA + CoA → Acetyl-CoA + Decanoyl-CoA (n-C10:0CoA) | cytosol | 2.3.1.16 | PP_2137 | -
KAT6: 3 ketoacyl CoA thiolase | 3-Oxotetradecanoyl-CoA + CoA → Acetyl-CoA + Dodecanoyl-CoA (n-C12:0CoA) | cytosol | 2.3.1.16 | PP_2137 | -
KAT7: 3 ketoacyl CoA thiolase | 3-Oxohexadecanoyl-CoA + CoA → Acetyl-CoA + Tetradecanoyl-CoA (n-C14:0CoA) | cytosol | 2.3.1.16 | PP_2137 | -
LEUDHr: leucine dehydrogenase | H2O + L-Leucine + NAD+ ⇌ 4-Methyl-2-oxopentanoate + H+ + NADH + Ammonium | cytosol | 1.4.1.9 | PP_4617 | -
MAL1K: maltokinase | ATP + Maltose → ADP + H+ + Alpha-maltose 1-phosphate | cytosol | - | PP_4059 | -
NADHPO: NADH peroxidase | Hydrogen peroxide + H+ + NADH → 2 H2O + NAD+ | cytosol | 1.11.1.1 | PP_2439 and PP_2440 | -
OP4ENH3: 2 oxopent 4 enoate hydratase m xylene | 2-Hydroxy-2,4-pentadienoate + H2O → 4 Hydroxy 2 oxovalerate | cytosol | 4.2.1.80 | pWW0_094 | -
HOPNTAL3: 4 hydroxy 2 oxopentanoate aldolase m xylene | 4 Hydroxy 2 oxovalerate → Acetaldehyde + Pyruvate | cytosol | - | pWW0_092 | -
THRA2r: L allo Threonine Aldolase | L-Allo-threonine ⇌ Acetaldehyde + Glycine | cytosol | 4.1.2.5 | PP_0321 | -
PPHNTA: prephenate transaminase | L-Arogenate + 2-Oxoglutarate ⇌ L-Glutamate + H+ + Prephenate | cytosol | 2.6.1.57 | PP_3590 or PP_1972 | -
MACPT: Malonyl-ACP transferase | Acetyl-ACP + Malonate → Acetate + Malonyl-[acyl-carrier protein] | cytosol | 2.3.1.187 | KPN_01563 | -
PACL: Phenylacetate---CoA ligase | ATP + CoA + Phenylacetic acid → AMP + Phenylacetyl-CoA + Diphosphate | cytosol | - | 12633_02750 | -
r1377: S-(hydroxymethyl)glutathione synthase Methane metabolism EC:4.4.1.22 | Formaldehyde + Reduced glutathione → S-(hydroxymethyl)glutathione(1-) | cytosol | - | 12633_03905 | -
r1378: S-(hydroxymethyl)glutathione dehydrogenase Methane metabolism EC:1.1.1.284 | S-(hydroxymethyl)glutathione(1-) + NAD+ → S-Formylglutathione + H+ + NADH | cytosol | - | 12633_01186 | -
SULFT: Sulfurtransferase (thiosulfate) | Cyanide ion + Thiosulfate → Sulfite + Thiocyanate | cytosol | - | 12633_00434 or 12633_01328 or 12633_02522 or 12633_05174 or 12633_05028 or 12633_05236 | -
CMLBL: CARBOXYMETHYLENEBUTENOLIDASE-RXN | 4-carboxylatomethylenebut-2-en-4-olide + H2O → H+ + Maleylacetate | cytosol | - | 31800_02958 | -
GDH2: Glucose 1-dehydrogenase (NADPH) | D-Glucose + NADP+ → D-Glucono-1,5-lactone + H+ + NADPH | cytosol | - | 12633_03071 | -
IDTDH: L-IDITOL-2-DEHYDROGENASE-RXN | H+ + NADH + L Sorbose → L-iditol + NAD+ | cytosol | - | 12633_00633 | -
r1391: Amylo-1,6-glucosidase, 4-alpha-glucanotransferase EC:2.4.1.25 | Phosphorylase-limit dextrin (glycogenin-1,6{4[1,4-Glc], 4[1,4-Glc]}) → Glycogenin-G7G1 | cytosol | - | 12633_03649 | -
DGTP8DETOX: 8-oxo-dGTP diphosphohydrolase | 8-oxo-dGTP + H2O → 8-oxo-dGMP + H+ + Diphosphate | cytosol | - | 12633_04515 or 12633_04365 or 12633_02765 | -
PDX5PSc: Pyrodoxine-5-phosphate synthase c | 3-Amino-2-oxopropyl phosphate + 1-deoxy-D-xylulose 5-phosphate → 2 H2O + H+ + Pyridoxine 5'-phosphate + Phosphate | cytosol | - | 12633_04384 | -
TRPS2_1: Tryptophan synthase | Indole + L-Serine → H2O + L-Tryptophan | cytosol | - | 12633_00074 or 12633_00075 | -
3HPA6OX: 3-Hydroxyphenylacetate 6-monooxygenase) | 3-Hydroxyphenylacetic acid + H+ + NADPH + O2 → H2O + Homogentisate + NADP+ | cytosol | - | mhaA [a17485_05769] and mhaB [a17485_05768] | -
ADSELR2: phosphoadenylyl selenate reductase glutaredoxin | 3'-Phosphoadenylylselenate + Glutaredoxin (reduced) → Glutaredoxin (oxidized) + 2 H+ + Adenosine 3',5'-bisphosphate + Selenite | cytosol | 1.8.4.8 | PP_2328 and PP_5054 | -
GRXR: glutaredoxin reductase | Glutaredoxin (oxidized) + 2 Reduced glutathione → Glutaredoxin (reduced) + Oxidized glutathione | cytosol | 1.8.4.2 | PP_5054 | -

Genes: PP_2328, PP_5215, PP_5069, PP_0510, PP_5054, PP_4188, PP_2674, PP_0481, PP_2887, PP_4829, PP_5270, PP_4434, PP_2246, nfnB, PP_2407, PP_1469, PP_0561, PP_4235, PP_4237, PP_2136, PP_1638, PP_s0001, PP_2214, PP_4285, pWW0_092, PP_2137, PP_4617, PP_4059, PP_2439, PP_2440, pWW0_094, PP_3590, PP_1972, PP_4762, PP_0321, PP_4846, PP_1924, KPN_01563, 12633_02750, 12633_03905, 12633_00434, 12633_01328, 12633_02522, 12633_05174, 12633_05028, 12633_05236, 31800_02958, 12633_01186, 12633_03071, 12633_00633, 12633_03649, 12633_04515, 12633_04365, 12633_02765, 12633_04384, 12633_00074, 12633_00075, mhaA, mhaB